A KEGG organism pathway
Organism: Campylobacter jejuni subsp. jejuni 00-2425 (Prokaryotes > Bacteria > Campylobacterota > Campylobacter)
Genes are placed on KEGG's reference pathway by orthology. The organism may not use every step.

Genes:
N135_00500: DNA polymerase III subunit epsilon [K02342; EC 2.7.7.7]
N135_00766: DNA polymerase III subunit alpha [K02337; EC 2.7.7.7]
N135_01193: DNA polymerase III subunit gamma/tau [K02343; EC 2.7.7.7]
N135_00635: DNA polymerase III subunit delta' [K02341; EC 2.7.7.7]
N135_00682: DNA polymerase III subunit delta [K02340; EC 2.7.7.7]
N135_00002: DNA polymerase III subunit beta [K02338; EC 2.7.7.7]
N135_00611: DNA helicase [K02314; EC 5.6.2.3]
N135_01724: DNA primase [K02316; EC 2.7.7.101]
N135_01108: single-stranded DNA-binding protein [K03111]
N135_01722: ribonuclease H [K03469; EC 3.1.26.4]
N135_00010: ribonuclease HII [K03470; EC 3.1.26.4]
N135_00637: NAD-dependent DNA ligase LigA [K01972; EC 6.5.1.2]

The pathway described above: DNA replication - Campylobacter jejuni subsp. jejuni 00-2425
KEGG pathway cjei03030
Class: Genetic Information Processing > Replication and repair

A complex network of interacting proteins and enzymes is required for DNA replication. Generally, DNA replication follows a multistep enzymatic pathway. At the DNA replication fork, a DNA helicase (DnaB or MCM complex) precedes the DNA synthetic machinery and unwinds the duplex parental DNA in cooperation with the SSB or RPA. On the leading strand, replication occurs continuously in a 5 to 3 direction, whereas on the lagging strand, DNA replication occurs discontinuously by synthesis and joining of short Okazaki fragments. In prokaryotes, the leading strand replication apparatus consists of a DNA polymerase (pol III core), a sliding clamp (beta), and a clamp loader (gamma delta complex). The DNA primase (DnaG) is needed to form RNA primers. Normally, during replication of the lagging-strand DNA template, an RNA primer is removed either by an RNase H or by the 5 to 3 exonuclease activity of DNA pol I, and the DNA ligase joins the Okazaki fragments. In eukaryotes, three DNA polymerases (alpha, delta, and epsilon) have been identified. DNA primase forms a permanent complex with DNA polymerase alpha. PCNA and RFC function as a clamp and a clamp loader. FEN 1 and RNase H1 remove the RNA from the Okazaki fragments and DNA ligase I joins the DNA.
